Nucleotides in an organism or community that the file does not name
Subsystem of iEcun (maureencarey/paradigm), a genome-scale metabolic model of an organism or community that the file does not name. It holds 6 reactions and 3 genes.
The model file names no subsystems; reactions are grouped by the subsystem or pathway that their identifiers have in BiGG, VMH, KEGG or MetaCyc, so a group may be only a fragment of its pathway.

reaction | equation | compartment | EC | gene rule | PMID
Sulfate adenylyltransferase | ATP + H+ + Sulfate -> Adenosine 5'-phosphosulfate + Diphosphate | cytoplasm | 2.7.7.4 | - | -
Nucleoside-diphosphate kinase (ATP dIDP) | ATP + DIDP; 2'-deoxyinosine-5'-diphosphate(3-) -> ADP + DITP(4-) | cytoplasm | 2.7.4.6 | - | -
Adenylate kinase (d form) | DAMP + DATP -> 2 DADP | cytoplasm | - | - | -
Nucleoside-diphosphatase (IDP), extracellular | H2O + IDP -> H+ + IMP + Phosphate | extracellular | 3.6.1.64, 3.6.1.6, 3.6.1.5 | M970_080230 | -
IDP-apyrase | H2O + IDP -> H+ + IMP + Phosphate | cytoplasm | 3.6.1.64, 3.6.1.6, 3.6.1.5 | M970_080230 | -
Dinucleosidetriphosphatase | P1,P3-Bis(5'-adenosyl) triphosphate + H2O -> ADP + AMP + 2 H+ | cytoplasm | 3.6.1.29 | M970_080360 or M970_100390 | -